One subsystem of Arnold2014_fum2_Cold_Loopless_100140 (HAHerrmann/FluxSamplingCol0Fum2), a genome-scale metabolic model of Arabidopsis thaliana: 124 reactions.

- Sulfate [cytosol] => Sulfate [chloroplast]. SO4 diffusion, no gene assigned. Closed in the default model.
- Nitrite [cytosol] => Nitrite [chloroplast]. NO2 transporter, no gene assigned.
- Orthophosphate [chloroplast] + ADP [chloroplast] + ATP [cytosol] => ADP [cytosol] + ATP [chloroplast] + Orthophosphate [cytosol]. Nucleotide transporter, no gene assigned.
- ADP [cytosol] + ATP [mitochondrion] + Orthophosphate [cytosol] => Orthophosphate [mitochondrion] + ADP [mitochondrion] + ATP [cytosol]. ADP/ATP carrier, no gene assigned.
- Adenosine 5-phosphate [chloroplast] => Adenosine 5-phosphate [cytosol]. Brittle1 protein transporter, no gene assigned. Closed in the default model.
- Adenosine 5-phosphate [chloroplast] + NAD+ [cytosol] <=> Adenosine 5-phosphate [cytosol] + NAD+ [chloroplast]. NAD transporter, no gene assigned.
- ADP [chloroplast] => ADP [cytosol]. Brittle1 protein transporter, no gene assigned. Closed in the default model.
- ATP [chloroplast] => ATP [cytosol]. Brittle1 protein transporter, no gene assigned. Closed in the default model.
- NAD+ [cytosol] + ADP [chloroplast] <=> ADP [cytosol] + NAD+ [chloroplast]. NAD transporter, no gene assigned.
- 3-Phosphoglycerate [chloroplast] + Orthophosphate [cytosol] => 3-Phosphoglycerate [cytosol] + Orthophosphate [chloroplast]. TP/Pi translocator, no gene assigned.
- Glyceraldehyde 3-phosphate [chloroplast] + Orthophosphate [cytosol] => Orthophosphate [chloroplast] + Glyceraldehyde 3-phosphate [cytosol]. TP/Pi translocator, no gene assigned.
- Orthophosphate [cytosol] + Dihydroxyacetone phosphate [chloroplast] => Orthophosphate [chloroplast] + Dihydroxyacetone phosphate [cytosol]. TP/Pi translocator, no gene assigned. Closed in the default model.
- Orthophosphate [chloroplast] + Phosphoenolpyruvate [cytosol] => Orthophosphate [cytosol] + Phosphoenolpyruvate [chloroplast]. PEP/Pi translocator, no gene assigned. Closed in the default model.
- Glycolate [chloroplast] => Glycolate [cytosol]. GCA/GCEA shuffle, no gene assigned. Closed in the default model.
- Glycolate [cytosol] => Glycolate [peroxisome]. GCA diffusion, no gene assigned. Closed in the default model.
- Glycerate [cytosol] => Glycerate [chloroplast]. GCA/GCEA shuffle, no gene assigned.
- Orthophosphate [chloroplast] + Glucose 6-phosphate [cytosol] => Glucose 6-phosphate [chloroplast] + Orthophosphate [cytosol]. G6P exporter, no gene assigned. Closed in the default model.
- Glucose [chloroplast] => Glucose [cytosol]. Glc transporter, no gene assigned. Closed in the default model.
- Maltose [chloroplast] => Maltose [cytosol]. Mas exporter, no gene assigned. Closed in the default model.
- Ribose [cytosol] => Ribose [chloroplast]. Polyol transporter 5, no gene assigned.
- Succinate [cytosol] + Orthophosphate [mitochondrion] => Succinate [mitochondrion] + Orthophosphate [cytosol]. Dicarboxylate carrier, no gene assigned. Closed in the default model.
- Succinate [cytosol] + Isocitrate [mitochondrion] <=> Succinate [mitochondrion] + Isocitrate [cytosol]. Di-/ri-carboxylate carrier, no gene assigned.
- Succinate [cytosol] + cis-Aconitate [mitochondrion] <=> Succinate [mitochondrion] + cis-Aconitate [cytosol]. Di-/ri-carboxylate carrier, no gene assigned.
- Isocitrate [mitochondrion] + Malate [cytosol] <=> Isocitrate [cytosol] + Malate [mitochondrion]. Di-/ri-carboxylate carrier, no gene assigned.
- Malate [cytosol] + Citrate [mitochondrion] <=> Citrate [cytosol] + Malate [mitochondrion]. Di-/ri-carboxylate carrier, no gene assigned.
- Citrate [mitochondrion] + alpha-Ketoglutarate, 2-Oxoglutarate [cytosol] <=> alpha-Ketoglutarate, 2-Oxoglutarate [mitochondrion] + Citrate [cytosol]. Di-/ri-carboxylate carrier, no gene assigned.
- Citrate [mitochondrion] + Oxaloacetate [cytosol] <=> Oxaloacetate [mitochondrion] + Citrate [cytosol]. Di-/ri-carboxylate carrier, no gene assigned.
- Isocitrate [mitochondrion] + alpha-Ketoglutarate, 2-Oxoglutarate [cytosol] => alpha-Ketoglutarate, 2-Oxoglutarate [mitochondrion] + Isocitrate [cytosol]. Di-/ri-carboxylate carrier, no gene assigned. Closed in the default model.
- alpha-Ketoglutarate, 2-Oxoglutarate [cytosol] + cis-Aconitate [mitochondrion] => cis-Aconitate [cytosol] + alpha-Ketoglutarate, 2-Oxoglutarate [mitochondrion]. Di-/ri-carboxylate carrier, no gene assigned. Closed in the default model.
- Isocitrate [mitochondrion] + Oxaloacetate [cytosol] => Oxaloacetate [mitochondrion] + Isocitrate [cytosol]. Di-/ri-carboxylate carrier, no gene assigned. Closed in the default model.
- cis-Aconitate [mitochondrion] + Oxaloacetate [cytosol] => Oxaloacetate [mitochondrion] + cis-Aconitate [cytosol]. Di-/ri-carboxylate carrier, no gene assigned. Closed in the default model.
- Succinate [cytosol] + Citrate [mitochondrion] => Succinate [mitochondrion] + Citrate [cytosol]. Di-/ri-carboxylate carrier, no gene assigned. Closed in the default model.
- Succinate [cytosol] + Fumarate [mitochondrion] => Succinate [mitochondrion] + Fumarate [cytosol]. SCA/Fum carrier, no gene assigned. Closed in the default model.
- GABA, 4-Aminobutyrate [cytosol] <=> GABA, 4-Aminobutyrate [mitochondrion]. B0,+-type amino acid transporter 1, no gene assigned.
- Proline [cytosol] => Proline [mitochondrion]. Pro uniporter, no gene assigned.
- 1-Pyrroline-5-carboxylate [chloroplast] => 1-Pyrroline-5-carboxylate [cytosol]. P5C exporter, no gene assigned.
- 1-Pyrroline-5-carboxylate [mitochondrion] => 1-Pyrroline-5-carboxylate [cytosol]. P5C exporter, no gene assigned.
- Fumarate [chloroplast] => Fumarate [cytosol]. Fum exporter, no gene assigned. Closed in the default model.
- Homocysteine [chloroplast] => Homocysteine [cytosol]. H-Cys exporter, no gene assigned. Closed in the default model.
- Orotate [mitochondrion] => Orotate [cytosol]. orO exporter, no gene assigned.
- Dihydroorotate [chloroplast] => Dihydroorotate [cytosol]. DHO shuffle, no gene assigned.
- Dihydroorotate [cytosol] => Dihydroorotate [mitochondrion]. DHO shuffle, no gene assigned.
- O2, oxygen [cytosol] <=> O2, oxygen [chloroplast]. O2 diffusion, no gene assigned.
- O2, oxygen [cytosol] <=> O2, oxygen [mitochondrion]. O2 diffusion, no gene assigned.
- O2, oxygen [cytosol] => O2, oxygen [peroxisome]. O2 diffusion, no gene assigned. Closed in the default model.
- CO2, carbon dioxide [cytosol] <=> CO2, carbon dioxide [chloroplast]. CO2 diffusion, no gene assigned.
- CO2, carbon dioxide [cytosol] => CO2, carbon dioxide [mitochondrion]. CO2 diffusion, no gene assigned. Closed in the default model.
- H2O, water [cytosol] <=> H2O, water [chloroplast]. H2O diffusion, no gene assigned.
- H2O, water [cytosol] <=> H2O, water [mitochondrion]. H2O diffusion, no gene assigned.
- H2O, water [cytosol] => H2O, water [peroxisome]. H2O diffusion, no gene assigned. Closed in the default model.
- H+, proton [cytosol] => H+, proton [peroxisome]. Proton diffusion, no gene assigned. Closed in the default model.
- Ammonia [cytosol] <=> Ammonia [chloroplast]. NH4 diffusion, no gene assigned.
- Ammonia [cytosol] => Ammonia [mitochondrion]. NH4 diffusion, no gene assigned. Closed in the default model.
- Hydrogen sulfide [cytosol] => Hydrogen sulfide [chloroplast]. H2S diffusion, no gene assigned. Closed in the default model.
- Hydrogen sulfide [cytosol] => Hydrogen sulfide [mitochondrion]. H2S diffusion, no gene assigned. Closed in the default model.
- Acetate [cytosol] => Acetate [chloroplast]. AC diffusion, no gene assigned. Closed in the default model.
- Acetate [cytosol] => Acetate [mitochondrion]. AC diffusion, no gene assigned. Closed in the default model.
- Pyruvate [cytosol] <=> Pyruvate [chloroplast]. Pyr diffusion, no gene assigned.
- Pyruvate [cytosol] <=> Pyruvate [mitochondrion]. Pyr diffusion, no gene assigned.
- Pyruvate [cytosol] => Pyruvate [peroxisome]. Pyr diffusion, no gene assigned. Closed in the default model.
- Glycerate [cytosol] <=> Glycerate [peroxisome]. GCEA diffusion, no gene assigned.
- Oxaloacetate [cytosol] => Oxaloacetate [peroxisome]. OAA diffusion, no gene assigned. Closed in the default model.
- alpha-Ketoglutarate, 2-Oxoglutarate [cytosol] => alpha-Ketoglutarate, 2-Oxoglutarate [peroxisome]. KG diffusion, no gene assigned. Closed in the default model.
- Asparagine [cytosol] => H+, proton [peroxisome] + Asparagine [peroxisome]. Asn diffusion, no gene assigned. Closed in the default model.
- Aspartate [cytosol] <=> Aspartate [peroxisome]. Asp diffusion, no gene assigned.
- Cysteine [cytosol] => Cysteine [peroxisome]. Cys diffusion, no gene assigned. Closed in the default model.
- Glutamine [cytosol] => Glutamine [peroxisome] + H+, proton [peroxisome]. Gln diffusion, no gene assigned. Closed in the default model.
- Glycine [cytosol] => Glycine [peroxisome]. Gly diffusion, no gene assigned. Closed in the default model.
- Methionine [cytosol] <=> Methionine [peroxisome]. Met diffusion, no gene assigned.
- Proline [cytosol] => Proline [peroxisome]. Pro diffusion, no gene assigned. Closed in the default model.
- Alanine [chloroplast] => Alanine [cytosol]. Ala exporter, no gene assigned.
- Alanine [cytosol] <=> Alanine [mitochondrion]. B0,+-type amino acid transporter 1, no gene assigned.
- Alanine [cytosol] => Alanine [peroxisome]. Ala diffusion, no gene assigned. Closed in the default model.
- Arginine [chloroplast] => Arginine [cytosol]. Arg exporter, no gene assigned. Closed in the default model.
- Arginine [cytosol] => Arginine [mitochondrion]. B0,+-type amino acid transporter 1, no gene assigned. Closed in the default model.
- Arginine [cytosol] + Histidine [mitochondrion] => Histidine [cytosol] + Arginine [mitochondrion]. Basic amino acid carriers, no gene assigned. Closed in the default model.
- Histidine [cytosol] => Histidine [peroxisome]. His diffusion, no gene assigned. Closed in the default model.
- Histidine [cytosol] => Histidine [mitochondrion]. His importer, no gene assigned. Closed in the default model.
- Arginine [cytosol] + Lysine [mitochondrion] => Arginine [mitochondrion] + Lysine [cytosol]. Basic amino acid carriers, no gene assigned. Closed in the default model.
- Lysine [cytosol] => Lysine [mitochondrion]. B0,+-type amino acid transporter 1, no gene assigned. Closed in the default model.
- Lysine [cytosol] => Lysine [peroxisome]. Lys diffusion, no gene assigned. Closed in the default model.
- Arginine [cytosol] => Arginine [peroxisome]. Arg diffusion, no gene assigned. Closed in the default model.
- Asparagine [cytosol] => Asparagine [chloroplast] + H+, proton [chloroplast]. Asn importer, no gene assigned. Closed in the default model.
- H+, proton [chloroplast] + 5-Phosphoribosyl 1-pyrophosphate [chloroplast] => 5-Phosphoribosyl 1-pyrophosphate [cytosol]. PRPP exporter, no gene assigned.
- Asparagine [cytosol] => Asparagine [mitochondrion]. Asn importer, no gene assigned. Closed in the default model.
- Histidine [chloroplast] => Histidine [cytosol]. His exporter, no gene assigned. Closed in the default model.
- Isoleucine [chloroplast] => Isoleucine [cytosol]. Ile exporter, no gene assigned. Closed in the default model.
- Isoleucine [cytosol] => Isoleucine [peroxisome]. Ile diffusion, no gene assigned. Closed in the default model.
- Isoleucine [cytosol] => Isoleucine [mitochondrion]. Ile importer, no gene assigned. Closed in the default model.
- Leucine [chloroplast] => Leucine [cytosol]. Leu exporter, no gene assigned. Closed in the default model.
- Leucine [cytosol] => Leucine [peroxisome]. Leu diffusion, no gene assigned. Closed in the default model.
- Leucine [cytosol] => Leucine [mitochondrion]. Leu importer, no gene assigned. Closed in the default model.
- Lysine [chloroplast] => Lysine [cytosol]. Lys exporter, no gene assigned. Closed in the default model.
- Methionine [cytosol] => Methionine [chloroplast]. Met importer, no gene assigned. Closed in the default model.
- Methionine [cytosol] => Methionine [mitochondrion]. Met importer, no gene assigned. Closed in the default model.
- Phenylalanine [chloroplast] => Phenylalanine [cytosol]. Phe exporter, no gene assigned. Closed in the default model.
- Phenylalanine [cytosol] => Phenylalanine [peroxisome]. Phe diffusion, no gene assigned. Closed in the default model.
- Phenylalanine [cytosol] => Phenylalanine [mitochondrion]. Phe importer, no gene assigned. Closed in the default model.
- Proline [cytosol] => Proline [chloroplast]. Pro importer, no gene assigned. Closed in the default model.
- Serine [chloroplast] => Serine [cytosol]. Ser exporter, no gene assigned.
- Serine [cytosol] <=> Serine [peroxisome]. Ser diffusion, no gene assigned.
- Serine [cytosol] => Serine [mitochondrion]. Ser importer, no gene assigned. Closed in the default model.
- Serine [mitochondrion] + Glycine [cytosol] => Glycine [mitochondrion] + Serine [cytosol]. Gly/Ser shuffle, no gene assigned. Closed in the default model.
- Threonine [chloroplast] => Threonine [cytosol]. Thr exporter, no gene assigned. Closed in the default model.
- Threonine [cytosol] => Threonine [peroxisome]. Thr diffusion, no gene assigned. Closed in the default model.
- Threonine [cytosol] => Threonine [mitochondrion]. Thr importer, no gene assigned. Closed in the default model.
- Tryptophan [chloroplast] => Tryptophan [cytosol]. Trp exporter, no gene assigned. Closed in the default model.
- Tryptophan [cytosol] => Tryptophan [peroxisome]. Trp diffusion, no gene assigned. Closed in the default model.
- Tryptophan [cytosol] => Tryptophan [mitochondrion]. Trp importer, no gene assigned. Closed in the default model.
- Tyrosine [chloroplast] => Tyrosine [cytosol]. Tyr exporter, no gene assigned. Closed in the default model.
- Tyrosine [cytosol] => Tyrosine [peroxisome]. Tyr diffusion, no gene assigned. Closed in the default model.
- Tyrosine [cytosol] => Tyrosine [mitochondrion]. Tyr importer, no gene assigned. Closed in the default model.
- Valine [chloroplast] => Valine [cytosol]. Val exporter, no gene assigned. Closed in the default model.
- Valine [cytosol] => Valine [peroxisome]. Val diffusion, no gene assigned. Closed in the default model.
- Valine [cytosol] => Valine [mitochondrion]. Val importer, no gene assigned. Closed in the default model.
- Orthophosphate [mitochondrion] + Malate [cytosol] => Orthophosphate [cytosol] + Malate [mitochondrion]. Dicarboxylate carrier, no gene assigned. Closed in the default model.
- alpha-Ketoglutarate, 2-Oxoglutarate [cytosol] + Malate [chloroplast] => Malate [cytosol] + alpha-Ketoglutarate, 2-Oxoglutarate [chloroplast]. Dicarboxylate transporter, no gene assigned. Closed in the default model.
- Malate [cytosol] + Glutamate [chloroplast] => Malate [chloroplast] + Glutamate [cytosol]. Dicarboxylate transporter, no gene assigned. Closed in the default model.
- Glutamate [cytosol] => Glutamate [mitochondrion]. B0,+-type amino acid transporter 1, no gene assigned. Closed in the default model.
- Proline [cytosol] + Glutamate [mitochondrion] => Glutamate [cytosol] + Proline [mitochondrion]. Pro/Glu antiporter, no gene assigned.
- Glutamate [cytosol] => Glutamate [peroxisome]. Glu diffusion, no gene assigned. Closed in the default model.
- Glutamate [cytosol] => Glutamate [chloroplast]. Glu importer, no gene assigned.
- Malate [cytosol] + cis-Aconitate [mitochondrion] => Malate [mitochondrion] + cis-Aconitate [cytosol]. Di-/ri-carboxylate carrier, no gene assigned. Closed in the default model.
- Malate [cytosol] <=> Malate [peroxisome]. Mal diffusion, no gene assigned.

Subsystem: transport